Path2Models BMID000000140457: Reactions with no subsystem
Organism: Clavibacter michiganensis subsp. sepedonicus (strain ATCC 33113 / JCM 9667)
17 reactions and 29 genes.

- AH2 + fumarate(2-) ⇌ succinate(2-) + an oxidized electron acceptor in the intracellular. succinate:acceptor oxidoreductase (EC 1.3.99.1), encoded by sdhC or CMS_RS14140 or sdhA or CMS_RS14150.
- H(+) + succinate(2-) + cystathionine ⇌ L-cysteine zwitterion + O-succinyl-L-homoserinate(1-) in the intracellular. R02508 (EC 2.5.1.48), encoded by CMS_RS00650.
- H(+) + thioredoxin + trioxidosulfanidosulfate(1-) + O-acetyl-L-serine zwitterion ⇌ thioredoxin disulfide + acetate + L-cysteine zwitterion + HSO(3)(-) in the intracellular. O3-acetyl-L-serine:thiosulfate 2-amino-2-carboxyethyltransferase (reducing, L-cysteine-forming) (EC 2.5.1.47, 2.5.1.49, 4.2.99.8), encoded by cysK or CMS_RS01765 or CMS_RS10175 or CMS_2340.
- citrate ⇌ acetate + oxaloacetate in the intracellular. citrate oxaloacetate-lyase (forming acetate from the pro-S carboxymethyl group of citrate) (EC 4.1.3.6), encoded by CMS_RS10910.
- 2 H2O + formaldehyde ⇌ methanol + hydrogen peroxide in the intracellular. methanol:hydrogen-peroxide oxidoreductase (EC 1.11.1.21, 1.11.1.6, 1.11.1.7), encoded by CMS_RS11065.
- H2O + cystathionine ⇌ homocysteine zwitterion + NH4(+) + pyruvate in the intracellular. Cystathionine L-homocysteine-lyase (deaminating) (EC 4.4.1.8), encoded by CMS_RS01755.
- pyruvate + 2-Hydroxyethyl-ThPP ⇌ H(+) + 2-acetyllactate + Thiamine diphosphate in the intracellular. 2-Acetolactate pyruvate-lyase (carboxylating) (EC 2.2.1.6), encoded by CMS_RS06995 or ilvN.
- CoA + pyruvate + NAD(+) ⇌ NADH(2-) + CO(2) + acetyl-CoA(4-) in the intracellular. pyruvate:NAD+ 2-oxidoreductase (CoA-acetylating) (EC 1.2.1.-, 1.2.1.51, 1.2.4.1, 1.8.1.4, 2.3.1.12), encoded by CMS_RS03040 or CMS_RS07200 or aceE or lpdA or CMS_RS15145 or CMS_RS15150 or CMS_RS15155.
- acetyl-CoA(4-) + Carboxybiotin-carboxyl-carrier protein ⇌ malonyl-CoA(5-) + Holo-[carboxylase] in the intracellular. Acetyl-CoA:carbon-dioxide ligase (ADP-forming) (EC 6.4.1.2), encoded by CMS_RS03045.
- ATP + bicarbonate + Holo-[carboxylase] ⇌ Carboxybiotin-carboxyl-carrier protein + ADP + phosphate in the intracellular. biotin-carboxyl-carrier-protein:carbon-dioxide ligase (ADP-forming) (EC 6.3.4.14), encoded by CMS_RS03045.
- CoA + 2-oxoglutarate + NAD(+) ⇌ NADH(2-) + CO(2) + succinyl-CoA(5-) in the intracellular. 2-Oxoglutarate dehydrogenase complex (EC 1.2.1.52, 1.2.4.2, 1.8.1.4, 2.3.1.61), encoded by CMS_RS03040 or CMS_RS07200 or sucB or lpdA or CMS_RS10250.
- 2 H(+) + 2-oxoglutarate + Enzyme N6-(lipoyl)lysine ⇌ CO(2) + [Dihydrolipoyllysine-residue succinyltransferase] S-succinyldihydrolipoyllysine in the intracellular. 2-oxoglutarate:[dihydrolipoyllysine-residue succinyltransferase]-lipoyllysine 2-oxidoreductase (decarboxylating, acceptor-succinylating) (EC 1.2.4.2), encoded by CMS_RS03040 or CMS_RS07200 or sucB or lpdA or CMS_RS10250.
- NAD(+) + (2R,3S)-3-isopropylmalate(2-) ⇌ NADH(2-) + CO(2) + 4-methyl-2-oxopentanoate in the intracellular. RXN-13158.c (EC 1.1.1.85), encoded by CMS_RS07045.
- 3 H(+) + 2 NADH(2-) + L-histidine zwitterion ⇌ L-histidinol(1+) + H2O + 2 NAD(+) in the intracellular. L-Histidinol:NAD+ oxidoreductase (EC 1.1.1.23), encoded by hisD.
- isocitrate(3-) ⇌ citrate in the intracellular. citrate hydroxymutase (EC 4.2.1.3), encoded by acnA.
- (2S)-2-isopropylmalate(2-) ⇌ (2R,3S)-3-isopropylmalate(2-) in the intracellular. 3-isopropylmalate dehydratase (EC 4.2.1.33), encoded by leuC or leuD.
- glycine + L-tyrosine zwitterion + L-aspartate(1-) + L-lysinium(1+) + L-threonine zwitterion + L-isoleucine zwitterion + L-leucine zwitterion + L-valine zwitterion + L-argininium(1+) + L-asparagine zwitterion + glutamate(1-) + L-glutamine zwitterion + L-proline + L-histidine zwitterion + L-alanine zwitterion + L-serine + L-cysteine zwitterion + L-methionine zwitterion + L-phenylalanine + L-tryptophan zwitterion + AMP + GMP(3-) + CMP + UMP(2-) + dAMP + dGMP(2-) + dCMP(2-) + dTMP + glycogen + ATP → ADP + phosphate + biomass in the biomass. BIOMASS_REACTION, no gene assigned.

Genes: sdhC, CMS_RS14140, sdhA, CMS_RS14150, CMS_RS03045, cysK, CMS_RS01765, CMS_RS10175, CMS_2340, CMS_RS06995, ilvN, CMS_RS11065, CMS_RS00650, CMS_RS01755, acnA, CMS_RS03040, CMS_RS07200, aceE, lpdA, CMS_RS15145, CMS_RS15150, CMS_RS15155, sucB, CMS_RS10250, CMS_RS10910, CMS_RS07045, leuC, leuD, hisD